A KEGG organism pathway
Organism: Burkholderia lata (Prokaryotes > Bacteria > Betaproteobacteria > Burkholderia)
The steps and any description are KEGG's general ones. This genome's genes are matched to them by orthology.

[Reactions]
* Nitrite => Ammonia. Ammonia + 3 NAD+ + 2 H2O <=> Nitrite + 3 NADH + 3 H+ (R00787, EC 1.7.1.15). Catalysed by nitrite reductase (NADH) large subunit: Bcep18194_B1344; nitrite reductase (NADH) small subunit: Bcep18194_B1345.

The pathway described above: Nitrogen cycle - Burkholderia lata
KEGG pathway bur01310
Class: Pathway map
